16bestgem Phaeodactylum tricornutum: phytol degradation
Organism: Phaeodactylum tricornutum
4 reactions and 31 genes.

1. phytol dehydrogenase (RXN66-478)
   phytol + NAD+ => phytenal + NADH + H+  (cytosol)
   Genes: (PHATRDRAFT_52208 and PHATRDRAFT_30246) or (PHATRDRAFT_51114 and PHATRDRAFT_21608) or (PHATRDRAFT_19835) or (PHATRDRAFT_17427) or (PHATRDRAFT_19659) or (PHATRDRAFT_52208) or (PHATRDRAFT_48469)

2. RXN66-479
   phytenal + NAD+ + H2O => phytenate + NADH + 2 H+  (cytosol)
   Genes: (PHATR_43900) or (PHATRDRAFT_20445) or (PHATR_10196) or (PHATRDRAFT_16540) or (PHATR_28191) or (PHATRDRAFT_43604) or (PHATRDRAFT_23467) or (PHATRDRAFT_45886 and PHATRDRAFT_bd976)

3. phytenoyl-CoA synthetase (RXN66-480)
   phytenate + ATP + coenzyme A => phytenoyl-CoA + AMP + diphosphate  (cytosol)
   Genes: (PHATRDRAFT_46248) or (PHATRDRAFT_17720) or (PHATRDRAFT_45510) or (PHATRDRAFT_45164) or (PHATRDRAFT_12420) or (PHATR_54151) or (PHATRDRAFT_46146) or (PHATRDRAFT_20143) or (PHATRDRAFT_9896)

4. RXN66-482
   phytenoyl-CoA + NADPH + H+ => phytanoyl-CoA + NADP+  (cytosol)
   Genes: (PHATRDRAFT_22418) or (PHATRDRAFT_37372) or (PHATRDRAFT_12221) or (PHATR_10497 and PHATRDRAFT_39237)